modelFixedFinal (cristalzucsd/RhodopseudomonasPalustris): Lipopolysaccharide Biosynthesis / Recycling
Organism: an organism or community that the file does not name
42 reactions and 74 genes.
The model file names no subsystems; reactions are grouped by the subsystem or pathway that their identifiers have in BiGG, VMH, KEGG or MetaCyc, so a group may be only a fragment of its pathway.

1. 3-deoxy -D-manno-octulosonic -acid 8-phosphate synthase (KDOPS), EC 2.5.1.55
   Phosphoenolpyruvate + H2O + D-Arabinose 5-phosphate -> Phosphate + 3-Deoxy-D-manno-octulosonate 8-phosphate  (unknownCompartment4)
   Genes: RPE_RS13045

2. 3-deoxy-manno-octulosonate-8-phosphatase (KDOPP), EC 3.1.3.45
   H2O + 3-Deoxy-D-manno-octulosonate 8-phosphate -> Phosphate + 3-Deoxy-D-manno-2-octulosonate  (unknownCompartment4)
   Genes: RPE_RS21185

3. 3-deoxy-manno-octulosonate cytidylyltransferase (KDOCT2), EC 2.7.7.38
   CTP + 3-Deoxy-D-manno-2-octulosonate -> Diphosphate + CMP-3-deoxy-D-manno-octulosonate  (unknownCompartment4)
   Genes: RPE_RS18850

4. 3-deoxy-D-manno-octulosonic acid transferase (MOAT), EC 2.4.99.12
   CMP-3-deoxy-D-manno-octulosonate + 2,3,2'3'-Tetrakis(beta-hydroxymyristoyl)-D-glucosaminyl-1,6-beta-D-glucosamine 1,4'-bisphosphate -> CMP + H+ + KDO-lipid IV(A)  (unknownCompartment4)
   Genes: RPE_RS04435

5. 3-deoxy-D-manno-octulosonic acid transferase (MOAT2), EC 2.4.99.13
   CMP-3-deoxy-D-manno-octulosonate + KDO-lipid IV(A) -> CMP + H+ + KDO(2)-lipid IV(A)  (unknownCompartment4)
   Genes: RPE_RS04435

6. Endotoxin Synthesis (lauroyl transferase) (EDTXS1), EC 2.3.1.241
   Dodecanoyl-ACP (n-C12:0ACP) + KDO(2)-lipid IV(A) -> Acyl carrier protein + KDO(2)-lipid IV(A) with laurate  (unknownCompartment4)
   Genes: RPE_RS10120

7. UDP-N-acetylglucosamine acyltransferase (UAGAAT), EC 2.3.1.129
   UDP-N-acetyl-D-glucosamine + (R)-3-Hydroxytetradecanoyl-[acyl-carrier protein] <-> Acyl carrier protein + UDP-3-O-(3-hydroxytetradecanoyl)-N-acetylglucosamine  (unknownCompartment4)
   Genes: RPE_RS12860

8. UDP-3-O-acetylglucosamine deacetylase (UHGADA), EC 3.5.1.108
   H2O + UDP-3-O-(3-hydroxytetradecanoyl)-N-acetylglucosamine -> Acetate + UDP-3-O-(3-hydroxytetradecanoyl)-D-glucosamine  (unknownCompartment4)
   Genes: RPE_RS10625

9. UDP-3-O-(3-hydroxymyristoyl)glucosamine acyltransferase (U23GAAT), EC 2.3.1.191
   (R)-3-Hydroxytetradecanoyl-[acyl-carrier protein] + UDP-3-O-(3-hydroxytetradecanoyl)-D-glucosamine -> Acyl carrier protein + H+ + UDP-2,3-bis(3-hydroxytetradecanoyl)glucosamine  (unknownCompartment4)
   Genes: RPE_RS12980

10. Lipid A disaccaride synthase (LPADSS), EC 2.4.1.182
   UDP-2,3-bis(3-hydroxytetradecanoyl)glucosamine + 2,3-Bis(3-hydroxytetradecanoyl)-beta-D-glucosaminyl 1-phosphate -> UDP + H+ + Lipid A Disaccharide  (unknownCompartment4)
   Genes: RPE_RS12870

11. Tetraacyldisaccharide 4'kinase (TDSK), EC 2.7.1.130
   ATP + Lipid A Disaccharide -> ADP + H+ + 2,3,2'3'-Tetrakis(beta-hydroxymyristoyl)-D-glucosaminyl-1,6-beta-D-glucosamine 1,4'-bisphosphate  (unknownCompartment4)
   Genes: RPE_RS04440

12. UDP-sugar hydrolase (USHD), EC 3.6.1.54
   H2O + UDP-2,3-bis(3-hydroxytetradecanoyl)glucosamine -> 2 H+ + UMP + 2,3-Bis(3-hydroxytetradecanoyl)-beta-D-glucosaminyl 1-phosphate  (unknownCompartment4)
   Genes: RPE_RS07375

13. Endotoxin Synthesis (myristoyl transferase) (EDTXS2), EC 2.3.1.243
   Myristoyl-ACP (n-C14:0ACP) + KDO(2)-lipid IV(A) with laurate -> Acyl carrier protein + KDO(2)-lipid (A)  (unknownCompartment4)
   Genes: RPE_RS10120

14. Heptosyltransferase I (LPS core synthesis) (HEPT1), EC 2.4
   ADP-L-glycero-D-manno-heptose + KDO(2)-lipid (A) -> ADP + H+ + Heptosyl-kdo2-lipidA  (unknownCompartment4)
   Genes: RPE_RS07290

15. Heptosyltransferase II (LPS core synthesis) (HEPT2), EC 2
   ADP-L-glycero-D-manno-heptose + Heptosyl-kdo2-lipidA -> ADP + H+ + Heptosyl-heptosyl-kdo2-lipidA  (unknownCompartment4)
   Genes: RPE_RS07300

16. Glucosyltransferase (LPS core synthesis) (glucosyl-(1->4Hep1)-heptosyl-(1->3)-heptosyl-(1->5)-kdo2-lipidA) (GLCTR4)
   UDPglucose + Heptosyl-heptosyl-kdo2-lipidA -> UDP + H+ + Glucosyl-heptosyl-heptosyl-kdo2-lipidA  (unknownCompartment4)
   Genes: RPE_RS14285

17. Lipid A transport via ABC system (periplasm) (LIPAabcpp)
   H2O + ATP + KDO(2)-lipid (A) -> Phosphate + ADP + H+ + KDO(2)-lipid (A)  (unknownCompartment4)
   Genes: RPE_RS01070 or RPE_RS01525 or RPE_RS02190 or RPE_RS02620 or RPE_RS03320 or RPE_RS05045 or RPE_RS05070 or RPE_RS05485 or RPE_RS06160 or RPE_RS07280 or RPE_RS08600 or RPE_RS08905 or RPE_RS10070 or RPE_RS10700 or RPE_RS11040 or RPE_RS13710 or RPE_RS14265 or RPE_RS15955 or RPE_RS16010 or RPE_RS16660

18. Lipid A transport via ABC system (periplasm to extracellular) (LIPAabctex)
   H2O + ATP + KDO(2)-lipid (A) -> Phosphate + ADP + H+ + KDO(2)-lipid (A)  (unknownCompartment4)
   Genes: RPE_RS01525 or RPE_RS03320 or RPE_RS08600 or RPE_RS10280 or RPE_RS11040 or RPE_RS15955 or RPE_RS16075 or RPE_RS19255

19. Arabinose modified core oligosaccharide lipid A transport via ABC system (periplasm to extracellular) (ACOLIPAabctex)
   H2O + ATP + 4-Amino-4-deoxy-L-arabinose modified core oligosaccharide lipid A -> Phosphate + ADP + H+ + 4-Amino-4-deoxy-L-arabinose modified core oligosaccharide lipid A  (unknownCompartment4)
   Genes: RPE_RS01525 or RPE_RS02155 or RPE_RS02620 or RPE_RS02655 or RPE_RS02970 or RPE_RS03815 or RPE_RS05040 or RPE_RS05045

20. Core oligosaccharide lipid A diphosphate transport via ABC system (periplasm to extracellular) (COLIPAPabctex)
   H2O + ATP + Core oligosaccharide lipid A diphosphate -> Phosphate + ADP + H+ + Core oligosaccharide lipid A diphosphate  (unknownCompartment4)
   Genes: RPE_RS01525 or RPE_RS02155 or RPE_RS02620 or RPE_RS02655 or RPE_RS02970 or RPE_RS03815 or RPE_RS05040 or RPE_RS05045 or RPE_RS07410 or RPE_RS08305 or RPE_RS08400 or RPE_RS08535 or RPE_RS10280 or RPE_RS16075 or RPE_RS16660 or RPE_RS19460 or RPE_RS20405

21. Core oligosaccharide lipid A transport via ABC system (periplasm) (COLIPAabcpp)
   H2O + ATP + Core oligosaccharide lipid A -> Phosphate + ADP + H+ + Core oligosaccharide lipid A  (unknownCompartment4)
   Genes: RPE_RS07280

22. Core oligosaccharide lipid A transport via ABC system (periplasm to extracellular) (COLIPAabctex)
   H2O + ATP + Core oligosaccharide lipid A -> Phosphate + ADP + H+ + Core oligosaccharide lipid A  (unknownCompartment4)
   Genes: RPE_RS01525 or RPE_RS02155 or RPE_RS02620 or RPE_RS02655 or RPE_RS02970 or RPE_RS03815 or RPE_RS05040 or RPE_RS05045 or RPE_RS07410 or RPE_RS08305 or RPE_RS08400 or RPE_RS08535 or RPE_RS10280 or RPE_RS16075 or RPE_RS16660 or RPE_RS19460 or RPE_RS20405

23. Enterobacterial common antigen (x4) core oligosaccharide lipid A transport via ABC system (periplasm to extracellular) (ECA4COLIPAabctex)
   H2O + ATP + (enterobacterial common antigen)x4 core oligosaccharide lipid A -> Phosphate + ADP + H+ + (enterobacterial common antigen)x4 core oligosaccharide lipid A  (unknownCompartment4)
   Genes: RPE_RS01525 or RPE_RS02155 or RPE_RS02620 or RPE_RS05040 or RPE_RS05045 or RPE_RS07410 or RPE_RS08305 or RPE_RS08400 or RPE_RS08535 or RPE_RS08540 or RPE_RS08600 or RPE_RS10280 or RPE_RS10700 or RPE_RS11040 or RPE_RS15335 or RPE_RS15340 or RPE_RS15545

24. Phosphoethanolamine lipid A transport via ABC system (periplasm to extracellular) (ENLIPAabctex)
   H2O + ATP + Phosphoethanolamine KDO(2)-lipid (A) -> Phosphate + ADP + H+ + Phosphoethanolamine KDO(2)-lipid (A)  (unknownCompartment4)
   Genes: RPE_RS01525 or RPE_RS03320 or RPE_RS08600 or RPE_RS10280 or RPE_RS11040 or RPE_RS15955 or RPE_RS16075 or RPE_RS19255

25. Glucosyltransferase I (LPS core synthesis) (GLCTR1)
   UDPglucose + Inner core oligosaccharide lipid A (E coli) -> UDP + H+ + Glucosyl-inner core oligosaccharide lipid A  (unknownCompartment4)
   Genes: RPE_RS04060 or RPE_RS04085 or RPE_RS21630

26. Galactosyltransferase I (LPS core synthesis) (GALT1)
   UDPglucose + Glucosyl-inner core oligosaccharide lipid A -> UDP + H+ + Galactosyl-glucosyl-inner core oligosaccharide lipid A  (unknownCompartment4)
   Genes: RPE_RS10600

27. KDO(2)-lipid IV A transport via ABC system (periplasm to extracellular) (K2L4Aabctex)
   H2O + ATP + KDO(2)-lipid IV(A) -> Phosphate + ADP + H+ + KDO(2)-lipid IV(A)  (unknownCompartment4)
   Genes: RPE_RS16515 and RPE_RS16520 and RPE_RS16525 and RPE_RS02145 and RPE_RS02150 and RPE_RS02155

28. Lipid (cold) A transport via ABC system (periplasm) (LIPACabcpp)
   H2O + ATP + Cold adapted KDO(2)-lipid (A) -> Phosphate + ADP + H+ + Cold adapted KDO(2)-lipid (A)  (unknownCompartment4)
   Genes: RPE_RS01525 or RPE_RS03320 or RPE_RS08600 or RPE_RS10280 or RPE_RS11040 or RPE_RS15955 or RPE_RS16075 or RPE_RS19255

29. Cold lipid A transport via ABC system (periplasm to extracellular) (CLIPAabctex)
   H2O + ATP + Cold adapted KDO(2)-lipid (A) -> Phosphate + ADP + H+ + Cold adapted KDO(2)-lipid (A)  (unknownCompartment4)
   Genes: RPE_RS01525 or RPE_RS02155 or RPE_RS02620 or RPE_RS02655 or RPE_RS02970 or RPE_RS03815 or RPE_RS05040 or RPE_RS05045 or RPE_RS07410 or RPE_RS08305 or RPE_RS08400 or RPE_RS08535 or RPE_RS10280 or RPE_RS16075 or RPE_RS16660 or RPE_RS19460 or RPE_RS20405

30. O16 antigen (x4) core oligosaccharide lipid A transport via ABC system (periplasm to extracellular) (O16A4COLIPAabctex)
   H2O + ATP + (O16 antigen)x4 core oligosaccharide lipid A -> Phosphate + ADP + H+ + (O16 antigen)x4 core oligosaccharide lipid A  (unknownCompartment4)
   Genes: RPE_RS01525 or RPE_RS03320 or RPE_RS08600 or RPE_RS10280 or RPE_RS11040 or RPE_RS15955 or RPE_RS16075 or RPE_RS19255

31. Rhamanosyl-N-acetylglucosamyl-undecaprenyl diphosphate O-acetyltransferase (LPS O16 antigen biosynthesis) (O16AT)
   Acetyl-CoA + Rhamanosyl-N-acetylglucosamyl-undecaprenyl diphosphate -> CoA + O-acetyl-rhamanosyl-N-acetylglucosamyl-undecaprenyl diphosphate  (unknownCompartment4)
   Genes: RPE_RS10040

32. UDP-glucuronate C-4'' decarboxylase (UDPGDC), EC 1.1.1.305
   NAD+ + UDP-D-glucuronate -> CO2 + NADH + UDP-4-keto-pyranose  (unknownCompartment4)
   Genes: RPE_RS16475

33. UDP-4''-ketopentose:UDP-4-amino-4-deoxy-L-arabinose aminotransferase (UDPKAAT), EC 2.6.1.87
   L-Glutamate + UDP-4-keto-pyranose <-> 2-Oxoglutarate + Uridine 5''-diphospho-{beta}-4-deoxy-4-amino-L-arabinose  (unknownCompartment4)
   Genes: RPE_RS07325 or RPE_RS07645 or RPE_RS20865 or RPE_RS21245

34. UDP-L-Ara4N formyltransferase (ULA4NFT), EC 2.1.2.13
   10-Formyltetrahydrofolate + Uridine 5''-diphospho-{beta}-4-deoxy-4-amino-L-arabinose -> 5,6,7,8-Tetrahydrofolate + H+ + Uridine 5''-diphospho-{beta}-4-deoxy-4-formamido-L-arabinose  (unknownCompartment4)
   Genes: RPE_RS16475

35. Undecaprenyl phosphate-L-Ara4FN transferase (UPLA4FNT)
   Undecaprenyl phosphate + Uridine 5''-diphospho-{beta}-4-deoxy-4-formamido-L-arabinose -> UDP + Undecaprenyl phosphate-4-amino-4-formyl-L-arabinose  (unknownCompartment4)
   Genes: RPE_RS04380 or RPE_RS13680

36. Geobacter metallireucens modelified lipid A transport via ABC system (periplasm) (GM1LIPAabcpp)
   H2O + ATP + Heptosyl-glucosyl-heptosyl-heptosyl-kdo2-lipidA -> Phosphate + ADP + H+ + Heptosyl-glucosyl-heptosyl-heptosyl-kdo2-lipidA  (unknownCompartment4)
   Genes: RPE_RS07280

37. Sedoheptulose 7-phosphate isomerase (S7PI), EC 5.3.1.28
   Sedoheptulose 7-phosphate -> D-Glycero-D-manno-heptose 7-phosphate  (unknownCompartment4)
   Genes: RPE_RS07570

38. D-glycero-D-manno-heptose 7-phosphate kinase (GMHEPK)
   ATP + D-Glycero-D-manno-heptose 7-phosphate -> ADP + H+ + D-Glycero-D-manno-heptose 1,7-bisphosphate  (unknownCompartment4)
   Genes: RPE_RS07310

39. D-glycero-D-manno-heptose 1,7-bisphosphate phosphatase (GMHEPPA)
   H2O + D-Glycero-D-manno-heptose 1,7-bisphosphate -> Phosphate + D-Glycero-D-manno-heptose 1-phosphate  (unknownCompartment4)
   Genes: RPE_RS07295 or RPE_RS07575

40. D-glycero-D-manno-hepose 1-phosphate adenyltransferase (GMHEPAT), EC 2.7.7.70
   H+ + ATP + D-Glycero-D-manno-heptose 1-phosphate -> Diphosphate + ADP-D-glycero-D-manno-heptose  (unknownCompartment4)
   Genes: RPE_RS07310

41. ADP-D-glycero-D-manno-heptose epimerase (AGMHE), EC 5.1.3.20
   ADP-D-glycero-D-manno-heptose -> ADP-L-glycero-D-manno-heptose  (unknownCompartment4)
   Genes: RPE_RS07305

42. Undecaprenyl phosphate transport (cytoplasm to periplasm) (UDCPPtppi)
   Undecaprenyl phosphate (udcpp_p_u) -> Undecaprenyl phosphate (udcpp_c_u)  (unknownCompartment4)

Genes: RPE_RS13045, RPE_RS21185, RPE_RS18850, RPE_RS12980, RPE_RS12860, RPE_RS10625, RPE_RS01525, RPE_RS02155, RPE_RS02620, RPE_RS02655, RPE_RS02970, RPE_RS03815, RPE_RS05040, RPE_RS05045, RPE_RS07305, RPE_RS07410, RPE_RS08305, RPE_RS08400, RPE_RS08535, RPE_RS10280, RPE_RS16075, RPE_RS16660, RPE_RS19460, RPE_RS20405, RPE_RS07280, RPE_RS08540, RPE_RS08600, RPE_RS10700, RPE_RS11040, RPE_RS15335, RPE_RS15340, RPE_RS15545, RPE_RS03320, RPE_RS15955, RPE_RS19255, RPE_RS10600, RPE_RS04060, RPE_RS04085, RPE_RS21630, RPE_RS07310, RPE_RS07295, RPE_RS07575, RPE_RS07290, RPE_RS07300, RPE_RS16515, RPE_RS16520, RPE_RS16525, RPE_RS02145, RPE_RS02150, RPE_RS01070, RPE_RS02190, RPE_RS05070, RPE_RS05485, RPE_RS06160, RPE_RS08905, RPE_RS10070, RPE_RS13710, RPE_RS14265, RPE_RS16010, RPE_RS12870, RPE_RS04435, RPE_RS10040, RPE_RS04440, RPE_RS16475, RPE_RS07325, RPE_RS07645, RPE_RS20865, RPE_RS21245, RPE_RS04380, RPE_RS13680, RPE_RS10120, RPE_RS07570, RPE_RS07375, RPE_RS14285